CR_GAPFILLED (AmDeep/Metabolic-Modelling-Project), a genome-scale metabolic model of an organism or community that the file does not name: subsystems with one or two reactions
The model file names no subsystems; reactions are grouped by the subsystem or pathway that their identifiers have in BiGG, VMH, KEGG or MetaCyc, so a group may be only a fragment of its pathway.

pyruvate fermentation to ethanol II
- Pyruvate + H+ => CO2 + Acetaldehyde in the cytosol. pyruvate carboxy-lyase (acetaldehyde-forming) (EC 4.1.1.1), no gene assigned.

Fatty Acid Degradation
- 2 Acetyl-CoA <=> CoA + Acetoacetyl-CoA in the cytosol. Acetyl-CoA:acetyl-CoA C-acetyltransferase (EC 2.3.1.9), no gene assigned.
- 2 Acetyl-CoA <=> CoA + Acetoacetyl-CoA in the compartment x0. Acetyl-CoA:acetyl-CoA C-acetyltransferase (EC 2.3.1.9), no gene assigned.

superpathway of chorismate metabolism
- H2O + GTP => Formate + H+ + 7,8-Dihydroneopterin 3'-triphosphate in the cytosol. GTP 7,8-8,9-dihydrolase (EC 3.5.4.16), no gene assigned.

S-methyl-L-methionine cycle
- S-Adenosyl-L-methionine + L-Methionine <=> S-Adenosyl-homocysteine + S-Methyl-L-methionine in the cytosol. S-Adenosyl-L-methionine:L-methionine S-methyltransferase (EC 2.1.1.12), no gene assigned.

Glycerophospholipid metabolism
- NAD + Glycerol-3-phosphate <=> NADH + H+ + Glycerone-phosphate in the cytosol. sn-Glycerol-3-phosphate:NAD+ 2-oxidoreductase (EC 1.1.1.8, 1.1.1.94), no gene assigned.
- NAD + Glycerol-3-phosphate <=> NADH + H+ + Glycerone-phosphate in the d0. sn-Glycerol-3-phosphate:NAD+ 2-oxidoreductase (EC 1.1.1.8, 1.1.1.94), no gene assigned.

L-valine degradation I
- NAD + CoA + 3-Methyl-2-oxobutanoate => NADH + CO2 + Isobutyryl-CoA in the d0. 3-methyl-2-oxobutanoate:NAD+ oxidoreductase (CoA-mehtylpropanoylating)_d0 (EC 1.2.1.25), no gene assigned.
- NAD + CoA + 3-Methyl-2-oxobutanoate => NADH + CO2 + Isobutyryl-CoA in the m0. 3-methyl-2-oxobutanoate:NAD+ oxidoreductase (CoA-mehtylpropanoylating)_m0 (EC 1.2.1.25), no gene assigned.

Fatty acid elongation
- H2O + Palmitoyl-CoA => CoA + H+ + Palmitate in the compartment x0. Palmitoyl-CoA hydrolase (EC 3.1.2.22, 3.1.2.2), no gene assigned.

Amino sugar and nucleotide sugar metabolism
- H+ + UDPglucuronate => CO2 + UDP-apiose in the cytosol. UDP-D-glucuronate carboxy-lyase (UDP-D-apiose-forming) (EC 4.1.1.-), no gene assigned.
- PPi + UDPgalacturonate <=> UTP + D-Galacturonate 1-phosphate in the cytosol. UTP:1-Phospho-alpha-D-galacturonate uridylyltransferase (EC 2.7.7.-), no gene assigned.

L-leucine degradation I
- NAD + CoA + 4MOP => NADH + CO2 + Isovaleryl-CoA in the d0. 4-methyl-2-oxopentanoate:NAD+ oxidoreductase (CoA-mehtylpropanoylating)_d0 (EC 1.2.1.25), no gene assigned.
- NAD + CoA + 4MOP => NADH + CO2 + Isovaleryl-CoA in the m0. 4-methyl-2-oxopentanoate:NAD+ oxidoreductase (CoA-mehtylpropanoylating)_m0 (EC 1.2.1.25), no gene assigned.

N-glucosylnicotinate metabolism
- UDP-glucose + H+ + Niacin <=> UDP + N-Glucosylnicotinate in the cytosol. UDPglucose:nicotinate N-glucosyltransferase (EC 2.4.1.196), no gene assigned.

Synthesis and degradation of ketone bodies
- H2O + Acetyl-CoA + Acetoacetyl-CoA => CoA + H+ + HMG-CoA in the cytosol. acetyl-CoA:acetoacetyl-CoA C-acetyltransferase (thioester-hydrolysing, carboxymethyl-forming) (EC 2.3.3.10, 4.1.3.5), no gene assigned.

Tyrosine metabolism
- O2 + L-Dopa => H+ + 4-(L-Alanin-3-yl)-2-hydroxy-cis,cis-muconate 6-semialdehyde in the cytosol. 3,4-Dihydroxy-L-phenylalanine:oxygen 4,5-oxidoreductase (recyclizing) (EC 1.13.11.-, 1.13.11.29), no gene assigned.

L-lysine biosynthesis I
- Pyruvate + L-Aspartate4-semialdehyde => 2 H2O + H+ + Dihydrodipicolinate in the d0. L-Aspartate-4-semialdehyde hydro-lyase (adding pyruvate and cyclizing)_d0 (EC 4.2.1.52), no gene assigned.

beta-Alanine metabolism
- ATP + beta-Alanine + Pantoate => PPi + AMP + 2 H+ + PAN in the cytosol. (R)-Pantoate:beta-alanine ligase (AMP-forming) (EC 6.3.2.1), no gene assigned.

superpathway of cytosolic glycolysis (plants), pyruvate dehydrogenase and TCA cycle
- NAD + CoA + 2-Oxoglutarate => NADH + CO2 + Succinyl-CoA in the m0. 2-Oxoglutarate dehydrogenase complex_m0 (EC 1.2.4.2, 1.8.1.4, 2.3.1.61), no gene assigned.

ATP biosynthesis
- ADP [m0] + Phosphate [m0] + 4 H+ [j0] => H2O [m0] + ATP [m0] + 3 H+ [m0]. F(1)-ATPase_j0 (EC 7.1.2.2, 3.6.3.14), no gene assigned.

Inorganic Ion Transport and Metabolism
- H+ [cytosol] + 2 Cl- [extracellular space] <=> H+ [extracellular space] + 2 Cl- [cytosol]. Chloride/proton antiport, no gene assigned.

superpathway of histidine, purine, and pyrimidine biosynthesis
- S-Dihydroorotate + Ubiquinone-8 => Orotate + Ubiquinol-8 in the m0. (S)-dihydroorotate:quinone oxidoreductase_m0 (EC 1.3.3.1, 1.3.5.2), no gene assigned.

sporopollenin precursors biosynthesis
- H2O + Lauroyl-CoA => CoA + H+ + ddca in the compartment x0. lauroyl-CoA hydrolase_x0 (EC 3.1.2.2), no gene assigned.

Biosynthesis of unsaturated fatty acids
- H2O + strcoa => CoA + H+ + ocdca in the compartment x0. Stearoyl-CoA hydrolase_x0 (EC 3.1.2.2), no gene assigned.

glycerol-3-phosphate to cytochrome bo oxidase electron transfer
- Glycerol-3-phosphate + Ubiquinone-8 => Glycerone-phosphate + Ubiquinol-8 in the m0. sn-glycerol 3-phosphate:ubiquinone-8 oxidoreductase_m0 (EC 1.1.5.3, 1.1.99.5), encoded by CHLREDRAFT_94229 and CHLREDRAFT_187997.

L-methionine salvage from L-homocysteine
- Homocysteine + S-Methyl-L-methionine => 2 L-Methionine + H+ in the cytosol. S-methylmethionine homocysteine transmethylase (EC 2.1.1.10), no gene assigned.

Transport, periplasmatic
- Palmitate [cytosol] <=> Palmitate [d0]. Hexadecanoate transport via facilitated irreversible diffusion (extracellular to periplasm), no gene assigned.

Transport, Outer Membrane
- ocdca [cytosol] <=> ocdca [d0]. Octadecanoate transport via facilitated irreversible diffusion (extracellular to periplasm), no gene assigned.

aerobic respiration I (cytochrome c)
- Succinate + Ubiquinone-8 => Fumarate + Ubiquinol-8 in the m0. fumarate reductase complex (i.e. FRD, involved in anaerobic respiration, repressed in aerobic respiration)_m0 (EC 1.3.99.1, 1.3.5.1), no gene assigned.

Galactose metabolism
- ATP + alpha-D-Galactose => ADP + H+ + D-Galactose 1-phosphate in the m0. ATP:D-galactose 1-phosphotransferase (EC 2.7.1.6), encoded by CHLREDRAFT_21582.
- UDP-galactose => UDP-glucose in the cytosol. Galactowaldenase (EC 5.1.3.2), encoded by CHLREDRAFT_139260.

Ascorbate and aldarate metabolism
- O2 + L-Inositol => H2O + H+ + beta-D-Glucuronic acid in the cytosol. myo-Inositol:oxygen oxidoreductase (EC 1.13.99.1), no gene assigned.
- O2 + L-Inositol => H2O + H+ + beta-D-Glucuronic acid in the n0. myo-Inositol:oxygen oxidoreductase_n0 (EC 1.13.99.1), no gene assigned.

Fructose and mannose metabolism
- PPi + 6-O-phosphonato-beta-D-fructofuranose <=> Phosphate + H+ + 1,6-di-O-phosphonato-beta-D-fructofuranose in the cytosol. diphosphate:beta-D-fructose-6-phosphate 1-phosphotransferase (EC 2.7.1.90), no gene assigned.
- PPi + 6-O-phosphonato-beta-D-fructofuranose <=> Phosphate + H+ + 1,6-di-O-phosphonato-beta-D-fructofuranose in the d0. diphosphate:beta-D-fructose-6-phosphate 1-phosphotransferase_d0 (EC 2.7.1.90), no gene assigned.

biotin biosynthesis I
- 2 S-Adenosyl-L-methionine + L-Cysteine + Dethiobiotin => L-Alanine + 2 L-Methionine + BIOT + 2 5'-Deoxyadenosine in the cytosol. biotin synthase (EC 2.8.1.6), no gene assigned.
- 2 S-Adenosyl-L-methionine + L-Cysteine + Dethiobiotin => L-Alanine + 2 L-Methionine + BIOT + 2 5'-Deoxyadenosine in the m0. biotin synthase_m0 (EC 2.8.1.6), encoded by CHLREDRAFT_97943 and CHLREDRAFT_142289.

L-isoleucine degradation I
- NAD + CoA + 3MOP <=> NADH + CO2 + 2-Methylbutyryl-CoA in the d0. 2KETO-3METHYLVALERATE-RXN.c_d0 (EC 1.2.1.25, 1.2.1.-), no gene assigned.
- NAD + CoA + 3MOP <=> NADH + CO2 + 2-Methylbutyryl-CoA in the m0. 2KETO-3METHYLVALERATE-RXN.c_m0 (EC 1.2.1.25, 1.2.1.-), no gene assigned.

superpathway of purine nucleotides de novo biosynthesis II
- ADP + 2 H+ + Red-Thioredoxin => H2O + dADP + Ox-Thioredoxin in the cytosol. ADPREDUCT-RXN (EC 1.17.4.1), no gene assigned.
- GDP + 2 H+ + Red-Thioredoxin => H2O + dGDP + Ox-Thioredoxin in the cytosol. GDPREDUCT-RXN (EC 1.17.4.1), no gene assigned.

pyrimidine deoxyribonucleotides de novo biosynthesis III
- 2 H+ + CDP + Red-Thioredoxin => H2O + dCDP + Ox-Thioredoxin in the cytosol. CDPREDUCT-RXN (EC 1.17.4.1), no gene assigned.
- UDP + 2 H+ + Red-Thioredoxin => H2O + dUDP + Ox-Thioredoxin in the cytosol. UDPREDUCT-RXN (EC 1.17.4.1), no gene assigned.

L-methionine biosynthesis II (plants)
- L-Cysteine + O-Phospho-L-homoserine <=> Phosphate + (2R)-2-azaniumyl-4-{[(2R)-2-azaniumyl-2-carboxylatoethyl]sulfanyl}butanoate in the cytosol. CYSPH-RXN (EC 2.5.1.-), no gene assigned.
- L-Cysteine + O-Phospho-L-homoserine <=> Phosphate + (2R)-2-azaniumyl-4-{[(2R)-2-azaniumyl-2-carboxylatoethyl]sulfanyl}butanoate in the d0. CYSPH-RXN (EC 2.5.1.-), no gene assigned.

nitrate reduction II (assimilatory)
- 8 H+ + Nitrite + 6 Reduced-ferredoxins => 2 H2O + NH3 + 6 Oxidized-ferredoxins in the d0. ferredoxin-nitrite reductase_d0 (EC 1.7.7.1), no gene assigned.

superpathway of ammonia assimilation (plants)
- 2 L-Glutamate + 2 Oxidized-ferredoxins <=> 2-Oxoglutarate + L-Glutamine + 2 H+ + 2 Reduced-ferredoxins in the d0. ferredoxin-dependent glutamate synthase_d0 (EC 1.4.7.1), encoded by CHLREDRAFT_140487.
- 2 L-Glutamate + 2 Oxidized-ferredoxins <=> 2-Oxoglutarate + L-Glutamine + 2 H+ + 2 Reduced-ferredoxins in the m0. ferredoxin-dependent glutamate synthase_m0 (EC 1.4.7.1), encoded by CHLREDRAFT_140487.

mannitol degradation II
- ATP + MANNOSE => ADP + H+ + D-mannose-6-phosphate in the m0. mannokinase_m0 (EC 2.7.1.7), encoded by CHLREDRAFT_21582.

mixed acid fermentation
- Phosphate + Oxaloacetate <=> Phosphoenolpyruvate + H2CO3 in the cytosol. phosphate:oxaloacetate carboxy-lyase (phosphorylating) (EC 4.1.1.31), no gene assigned.

pyridoxal 5'-phosphate biosynthesis II
- L-Glutamine + ribose-5-phosphate + Glyceraldehyde3-phosphate => 3 H2O + Phosphate + Pyridoxal phosphate + L-Glutamate + H+ in the cytosol. pyridoxal 5'-phosphate synthase (glutamine hydrolyzing) (EC 4.3.3.6), no gene assigned.
- L-Glutamine + ribose-5-phosphate + Glyceraldehyde3-phosphate => 3 H2O + Phosphate + Pyridoxal phosphate + L-Glutamate + H+ in the n0. pyridoxal 5'-phosphate synthase (glutamine hydrolyzing)_n0 (EC 4.3.3.6), no gene assigned.

NADH repair
- (6R)-6-beta-hydroxy-1,4,5,6-tetrahydronicotinamide-adenine dinucleotide <=> (6S)-6-beta-Hydroxy-1,4,5,6-tetrahydronicotinamide-adenine dinucleotide in the d0. NAD(P)H-hydrate epimerase_d0 (EC 5.1.99.-, 5.1.99.6), no gene assigned.

NADPH repair (prokaryotes)
- H+ + (6R)-6beta-Hydroxy-1,4,5,6-tetrahydronicotinamide-adenine dinucleotide phosphate <=> (6S)-6-beta-Hydroxy-1,4,5,6-tetrahydronicotinamide-adenine dinucleotide 2'-phosphate in the d0. (6R)-6beta-hydroxy-1,4,5,6-tetrahydronicotinamide-adenine-dinucleotide-phosphate 6-epimerase (EC 5.1.99.-, 5.1.99.6), no gene assigned.

plastoquinol-9 biosynthesis I
- S-Adenosyl-L-methionine + 2-Methyl-6-solanyl-1,4-benzoquinol => S-Adenosyl-homocysteine + H+ + Plastoquinol-9 in the d0. RXN-2762 (EC 2.1.1.-), no gene assigned.

UDP-beta-L-arabinose biosynthesis II (from beta-L-arabinose)
- UTP + beta-L-Arabinose 1-phosphate <=> PPi + UDP-L-ARABINOSE in the cytosol. RXN-7401 (EC 2.7.7.37), no gene assigned.

phylloquinol biosynthesis
- 2 H+ + 1-4-Dihydroxy-2-naphthoate + Phytyl diphosphate => CO2 + PPi + 2-[(2E,7R,11R)-3,7,11,15-tetramethylhexadec-2-en-1-yl]naphthalene-1,4-diol in the d0. RXN-7568 (EC 2.5.1.-), no gene assigned.
- S-Adenosyl-L-methionine + 2-[(2E,7R,11R)-3,7,11,15-tetramethylhexadec-2-en-1-yl]naphthalene-1,4-diol => S-Adenosyl-homocysteine + 3 H+ + Phytonadiol in the d0. RXN-7569 (EC 2.1.1.329), no gene assigned.

luteolin biosynthesis
- NADPH + O2 + H+ + 4',5,7-trihydroxyflavan-4-one => H2O + NADP + Eriodictyol in the cytosol. RXN-7652 (EC 1.14.13.21), no gene assigned.

pyridine nucleotide cycling (plants)
- H+ + Niacin + D-ribulose 1-phosphate <=> Phosphate + Nicotinate D-ribonucleoside in the cytosol. RXN-8442 (EC 2.4.2.-), no gene assigned.

cutin biosynthesis
- NADP + 16-Hydroxypalmitate <=> NADPH + H+ + 16-Oxo-palmitate in the cytosol. RXN-9802 (EC 1.1.1.-), no gene assigned.
- H2O + NADP + 16-Oxo-palmitate <=> NADPH + 2 H+ + 1,16-hexadecanedioate in the cytosol. RXN-9803 (EC 1.2.1.-), no gene assigned.

molybdenum cofactor biosynthesis
- L-Cysteine + -Cys- <=> L-Alanine + 3-disulfanylalanine residue in the d0. IscS (EC 2.8.1.7), no gene assigned.

methylerythritol phosphate pathway II
- 2 H+ + 2-C-methyl-D-erythritol2-4-cyclodiphosphate + 2 Reduced-ferredoxins => H2O + 1-Hydroxy-2-methyl-2-butenyl 4-diphosphate + 2 Oxidized-ferredoxins in the d0. (E)-4-hydroxy-3-methylbut-2-enyl-diphosphate synthase_d0 (EC 1.17.7.1), encoded by CHLREDRAFT_55268.

thiazole biosynthesis III (eukaryotes)
- NAD + Glycine + L-Cysteine => 3 H2O + L-Alanine + Nicotinamide + 2-carboxylate-4-methyl-5-beta-(ethyl adenosine 5-diphosphate) thiazole in the d0. RXNQT-4300, no gene assigned.
- H2O + 2-carboxylate-4-methyl-5-beta-(ethyl adenosine 5-diphosphate) thiazole => CO2 + AMP + H+ + 4-Methyl-5--2-phosphoethyl-thiazole in the d0. RXNQT-4301, no gene assigned.

assimilatory sulfate reduction II
- 3 H2O + H2S + 6 Oxidized-ferredoxins <=> 6 H+ + Sulfite + 6 Reduced-ferredoxins in the cytosol. SULFITE-REDUCTASE-FERREDOXIN-RXN (EC 1.8.7.1), no gene assigned.
- 3 H2O + H2S + 6 Oxidized-ferredoxins <=> 6 H+ + Sulfite + 6 Reduced-ferredoxins in the d0. SULFITE-REDUCTASE-FERREDOXIN-RXN (EC 1.8.7.1), no gene assigned.

ribose phosphorylation
- ATP + beta-D-Ribofuranose => ADP + H+ + ribose-5-phosphate in the cytosol. deoxyribokinase (EC 2.7.1.15), no gene assigned.
- ATP + beta-D-Ribofuranose => ADP + H+ + ribose-5-phosphate in the d0. deoxyribokinase_d0 (EC 2.7.1.15), no gene assigned.

sucrose degradation II (sucrose synthase)
- UDP-glucose + FRUCTOSE <=> UDP + Sucrose in the cytosol. sucrose-UDP glucosyltransferase (EC 2.4.1.13), no gene assigned.
- UDP-glucose + FRUCTOSE <=> UDP + Sucrose in the d0. sucrose-UDP glucosyltransferase_d0 (EC 2.4.1.13), no gene assigned.

5'-deoxyadenosine degradation I
- Phosphate + H+ + 5'-Deoxyadenosine <=> Adenine + 5-Deoxyribose-1-phosphate in the cytosol. 5-deoxyadenosine phosphorylase, no gene assigned.